One subsystem of AGORA2 Staphylococcus aureus subsp aureus 103564, a genome-scale metabolic model of Staphylococcus aureus subsp aureus 103564, version 2.01: 67 reactions and 30 genes.

1. 2,3-Cyclic UMP 3-nucleotidohydrolase, EC 3.1.4.16
   2,3-cyclic UMP(1-) + H2O → 3-UMP(2-) + H+  (cytosol)
   Genes: S103564_RS16050 or S103564_RS05590
   MetaNetX MNXR34

2. 2,3-Cyclic CMP 3-nucleotidohydrolase, EC 3.1.4.16
   2,3-Cyclic CMP + H2O → 3-cmp + H+  (cytosol)
   Genes: S103564_RS05590 or S103564_RS16050
   MetaNetX MNXR35

3. 2,3-Cyclic AMP 3-nucleotidohydrolase, EC 3.1.4.16
   2,3-Cyclic AMP + H2O → 3-AMP(2-) + H+  (cytosol)
   Genes: S103564_RS05590 or S103564_RS16050
   MetaNetX MNXR36

4. 2,3-Cyclic GMP 3-nucleotidohydrolase, EC 3.1.4.16
   2,3-Cyclic GMP + H2O → 3-GMP + H+  (cytosol)
   Genes: S103564_RS05590 or S103564_RS16050
   MetaNetX MNXR37

5. Adenylate Kinase, EC 2.7.4.3
   AMP + ATP ⇌ 2 ADP  (cytosol)
   Genes: 1137130.3.1488_17.peg
   Rhea 12976; KEGG R00127; MetaNetX MNXR95450

6. adenylate kinase (Inorganic triphosphate), EC 2.7.4.3
   AMP + triphosphate(5-) ⇌ ADP + Diphosphate  (cytosol)
   Genes: S103564_RS11665
   MetaNetX MNXR480

7. Adentylate Kinase (GTP), EC 2.7.4.10, 2.7.4.4
   AMP + GTP ⇌ ADP + GDP  (cytosol)
   Genes: 1137130.3.1488_17.peg
   MetaNetX MNXR95452

8. Adenylate Cyclase, EC 4.6.1.1
   ATP → 3,5-cyclic AMP(1-) + Diphosphate  (cytosol)
   Genes: S103564_RS15950 or S103564_RS15950
   Rhea 15392; KEGG R00089; MetaNetX MNXR95444

9. ADPribose Diphosphatase, EC 3.6.1.13
   ADPribose + H2O → AMP + 2 H+ + alpha-D-Ribose 5-phosphate  (cytosol)
   Genes: S103564_RS04320
   MetaNetX MNXR95480

10. 3, 5-Bisphosphate Nucleotidase, EC 3.1.3.7, 3.1.3.97
   H2O + adenosine 3,5-bismonophosphate(4-) → AMP + phosphate  (cytosol)
   Rhea 10043; KEGG R00188; MetaNetX MNXR96321

11. ATPcytidine 5-Phosphotransferase, EC 2.7.1.213, 2.7.1.48
   ATP + Cytidine → ADP + CMP + H+  (cytosol)
   Genes: S103564_RS14135
   Rhea 24677; KEGG R00513; MetaNetX MNXR97041

12. cytidine kinase (GTP), EC 2.7.1.213, 2.7.1.48
   Cytidine + GTP → CMP + GDP + H+  (cytosol)
   Genes: S103564_RS14135
   Rhea 28165; KEGG R00517; MetaNetX MNXR97042

13. Cytidylate Kinase (CMP), EC 2.7.4.14, 2.7.4.25
   ATP + CMP ⇌ ADP + CDP  (cytosol)
   Genes: S103564_RS09835
   Rhea 11603; KEGG R00512; MetaNetX MNXR97047

14. adenylate kinase (CTP)
   AMP + CTP ⇌ ADP + CDP  (cytosol)
   Genes: 1137130.3.1488_17.peg

15. Nucleoside-Diphosphate Kinase (ATP:CDP), EC 2.7.4.6
   ATP + CDP ⇌ ADP + CTP  (cytosol)
   Genes: S103564_RS09875
   Rhea 25240; KEGG R00570; MetaNetX MNXR101936

16. ribonucleoside-triphosphate reductase (CTP), EC 1.17.4.2
   CTP + Reduced thioredoxin → dCTP + H2O + Oxidized thioredoxin  (cytosol)
   Genes: S103564_RS05490
   KEGG R02022; MetaNetX MNXR104076

17. adenylate kinase (dCTP)
   AMP + dCTP ⇌ ADP + dCDP  (cytosol)
   Genes: 1137130.3.1488_17.peg

18. Cytidylate Kinase (dCMP), EC 2.7.4.13, 2.7.4.14, 2.7.4.25
   ATP + dCMP ⇌ ADP + dCDP  (cytosol)
   Genes: S103564_RS09835
   Rhea 25097; KEGG R01665; MetaNetX MNXR97053

19. Nucleoside-Diphosphate Kinase (ATP:dCDP), EC 2.7.4.6
   ATP + dCDP ⇌ ADP + dCTP  (cytosol)
   Genes: S103564_RS09875
   Rhea 27681; KEGG R02326; MetaNetX MNXR101939

20. Ribonucleoside-Diphosphate Reductase (CDP), EC 1.17.4.1
   CDP + Reduced thioredoxin → dCDP + H2O + Oxidized thioredoxin  (cytosol)
   Genes: S103564_RS06585 and S103564_RS06595 and S103564_RS06590
   KEGG R02024; MetaNetX MNXR104064

21. Deoxyuridine Kinase (ATP:Deoxyuridine), EC 2.7.1.145, 2.7.1.21
   ATP + Deoxyuridine → ADP + dUMP + H+  (cytosol)
   Genes: S103564_RS04960
   Rhea 28209; KEGG R02099; MetaNetX MNXR97817

22. Thymidylate Synthase, EC 2.1.1.45
   dUMP + 5,10-Methylenetetrahydrofolate → 7,8-Dihydrofolate + dTMP  (cytosol)
   Genes: 1137130.3.2142_20.peg
   KEGG R02101; MetaNetX MNXR104889

23. DTMP Kinase, EC 2.7.4.12, 2.7.4.13, 2.7.4.9
   ATP + dTMP → ADP + dTDP  (cytosol)
   Genes: S103564_RS06960
   Rhea 13520; KEGG R02094; MetaNetX MNXR97804

24. adenylate kinase (dTTP)
   AMP + dTTP ⇌ ADP + dTDP  (cytosol)
   Genes: 1137130.3.1488_17.peg

25. Nucleoside-Diphosphate Kinase (ATP:dTDP), EC 2.7.4.6
   ATP + dTDP ⇌ ADP + dTTP  (cytosol)
   Genes: S103564_RS09875
   Rhea 27685; KEGG R02093; MetaNetX MNXR101937

26. Deoxyuridine Phosphorylase, EC 2.4.2.1, 2.4.2.2, 2.4.2.3, 2.4.2.4
   Deoxyuridine + phosphate ⇌ 2-Deoxy-D-ribose 1-phosphate + uracil  (cytosol)
   Genes: (S103564_RS12095 or S103564_RS16200) or S103564_RS08920
   Rhea 22827; KEGG R02484; MetaNetX MNXR97818

27. Inosine hydrolase, EC 3.2.2.8
   H2O + Inosine → Hypoxanthine + D-ribose  (cytosol)
   Genes: S103564_RS13240
   MetaNetX MNXR69281

28. Nucleoside-Diphosphate Kinase (ATP:GDP), EC 2.7.4.6
   ATP + GDP ⇌ ADP + GTP  (cytosol)
   Genes: S103564_RS09875
   Rhea 27689; KEGG R00330; MetaNetX MNXR96119

29. Nucleoside-Diphosphate Kinase (ATP:UDP), EC 2.7.4.6
   ATP + UDP ⇌ ADP + UTP  (cytosol)
   Genes: 1137130.3.1123_16.peg
   Rhea 25101; KEGG R00156; MetaNetX MNXR101935

30. CTP Synthase (NH3), EC 6.3.4.2
   ATP + Ammonium + UTP → ADP + CTP + 2 H+ + phosphate  (cytosol)
   Genes: S103564_RS08965
   Rhea 16600; KEGG R00571; MetaNetX MNXR96944

31. UTPcytidine 5-phosphotransferase, EC 2.7.1.48
   Cytidine + UTP → CMP + H+ + UDP  (cytosol)
   Genes: S103564_RS14135
   MetaNetX MNXR73672

32. ribonucleoside-triphosphate reductase (UTP), EC 1.17.4.2
   Reduced thioredoxin + UTP → dUTP + H2O + Oxidized thioredoxin  (cytosol)
   Genes: S103564_RS05490
   KEGG R02023; MetaNetX MNXR104079

33. adenylate kinase (dUTP)
   AMP + dUTP ⇌ ADP + dUDP  (cytosol)
   Genes: 1137130.3.1488_17.peg

34. Nucleoside-Diphosphate Kinase (ATP:dUDP), EC 2.7.4.6
   ATP + dUDP ⇌ ADP + dUTP  (cytosol)
   Genes: S103564_RS09875
   Rhea 28585; KEGG R02331; MetaNetX MNXR101938

35. Uridine triphosphate:AMP phosphotransferase, EC 2.7.4.10
   AMP + UTP ⇌ ADP + UDP  (cytosol)
   Genes: 1137130.3.1488_17.peg
   MetaNetX MNXR73615

36. 5-Nucleotidase (AMP), EC 3.1.3.5
   AMP + H2O → Adenosine + phosphate  (cytosol)
   Genes: S103564_RS12835
   Rhea 29378; KEGG R00183; MetaNetX MNXR102037

37. Purine-Nucleoside Phosphorylase (Adenosine), EC 2.4.2.1
   Adenosine + phosphate ⇌ Adenine + alpha-D-Ribose 1-phosphate  (cytosol)
   Genes: S103564_RS16200 or S103564_RS12095
   Rhea 27645; KEGG R01561; MetaNetX MNXR103343

38. Purine-Nucleoside Phosphorylase (Xanthosine), EC 2.4.2.-, 2.4.2.1
   phosphate + xanthosine ⇌ alpha-D-Ribose 1-phosphate + Xanthine  (cytosol)
   Genes: S103564_RS16200 or S103564_RS12095
   Rhea 27641; KEGG R02297; MetaNetX MNXR103349

39. Ribonucleoside-Diphosphate Reductase (ADP), EC 1.17.4.1
   ADP + Reduced thioredoxin → dADP + H2O + Oxidized thioredoxin  (cytosol)
   Genes: S103564_RS06585 and S103564_RS06595 and S103564_RS06590
   KEGG R02017; MetaNetX MNXR104060

40. adenylate kinase (dATP)
   AMP + dATP ⇌ ADP + dADP  (cytosol)
   Genes: 1137130.3.1488_17.peg

41. guanylate kinase (GMPdATP), EC 2.7.4.8
   dATP + GMP ⇌ dADP + GDP  (cytosol)
   Genes: S103564_RS07930
   MetaNetX MNXR69139

42. Nucleoside-Diphosphate Kinase (ATP:dADP), EC 2.7.4.6
   ATP + dADP ⇌ ADP + dATP  (cytosol)
   Genes: S103564_RS09875
   Rhea 27677; KEGG R01137; MetaNetX MNXR101940

43. ATP:AMP Phosphotransferase Ec:2.7.4.11
   ATP + dAMP(2-) ⇌ ADP + dADP  (cytosol)
   Genes: S103564_RS11665
   MetaNetX MNXR68634

44. Ribonucleoside-Diphosphate Reductase (GDP), EC 1.17.4.1
   GDP + Reduced thioredoxin → dGDP + H2O + Oxidized thioredoxin  (cytosol)
   Genes: S103564_RS06595 and S103564_RS06590 and S103564_RS06585
   KEGG R02019; MetaNetX MNXR104062

45. adenylate kinase (dGTP)
   AMP + dGTP ⇌ ADP + dGDP  (cytosol)
   Genes: 1137130.3.1488_17.peg

46. Deoxyguanylate Kinase (dGMP:ATP), EC 2.7.4.12, 2.7.4.13, 2.7.4.8
   ATP + dGMP ⇌ ADP + dGDP  (cytosol)
   Genes: S103564_RS07930
   Rhea 12700; KEGG R02090; MetaNetX MNXR97320

47. Nucleoside-Diphosphate Kinase (ATP:dGDP), EC 2.7.4.6
   ATP + dGDP ⇌ ADP + dGTP  (cytosol)
   Genes: S103564_RS09875
   Rhea 27693; KEGG R01857; MetaNetX MNXR96118

48. Ribonucleoside-Diphosphate Reductase (UDP), EC 1.17.4.1
   Reduced thioredoxin + UDP → dUDP + H2O + Oxidized thioredoxin  (cytosol)
   Genes: S103564_RS06585 and S103564_RS06595 and S103564_RS06590
   KEGG R02018; MetaNetX MNXR104066

49. ribonucleoside-triphosphate reductase (ATP), EC 1.17.4.2
   ATP + Reduced thioredoxin → dATP + H2O + Oxidized thioredoxin  (cytosol)
   Genes: S103564_RS05490
   KEGG R02014; MetaNetX MNXR104070

50. ribonucleoside-triphosphate reductase (GTP), EC 1.17.4.2
   GTP + Reduced thioredoxin → dGTP + H2O + Oxidized thioredoxin  (cytosol)
   Genes: S103564_RS05490
   KEGG R02020; MetaNetX MNXR104073

51. Thymidine Kinase (ATP:Thymidine), EC 2.7.1.145, 2.7.1.21
   ATP + Thymidine → ADP + dTMP + H+  (cytosol)
   Genes: S103564_RS04960
   KEGG R01567; MetaNetX MNXR104885

52. uridylate kinase (UMP), EC 2.7.4.22
   ATP + UMP → ADP + UDP  (cytosol)

53. Adenylosuccinate Synthase, EC 6.3.4.4
   L-aspartate + GTP + IMP → N6-(1,2-Dicarboxyethyl)-AMP + GDP + 2 H+ + phosphate  (cytosol)
   Genes: 1137130.3.1731.peg
   Rhea 15756; KEGG R01135; MetaNetX MNXR95495

54. ITPcytidine 5-phosphotransferase, EC 2.7.4.14
   Cytidine + ITP(3-) → CMP + H+ + IDP(3-)  (cytosol)
   Genes: S103564_RS09835
   MetaNetX MNXR73711

55. Nucleoside-Diphosphate Kinase (ATP:IDP), EC 2.7.4.6
   ATP + IDP(3-) ⇌ ADP + ITP(3-)  (cytosol)
   Genes: S103564_RS09875
   Rhea 30350; KEGG R00722; MetaNetX MNXR101941

56. Deoxyadenosine Kinase, EC 2.7.1.145, 2.7.1.74, 2.7.1.76
   ATP + 2-deoxyadenosine → ADP + dAMP(2-) + H+  (cytosol)
   Genes: (S103564_RS08780 or S103564_RS08785) and (S103564_RS08785 or S103564_RS08780)
   Rhea 23455; KEGG R02089; MetaNetX MNXR97079

57. 5-Nucleotidase (dAMP), EC 3.1.3.5, 3.1.3.89
   dAMP(2-) + H2O → 2-deoxyadenosine + phosphate  (cytosol)
   Genes: S103564_RS12835
   Rhea 29374; KEGG R02088; MetaNetX MNXR102036

58. Guanylate Kinase (GMP:ATP), EC 2.7.4.8
   ATP + GMP ⇌ ADP + GDP  (cytosol)
   Genes: S103564_RS07930
   Rhea 20783; KEGG R00332; MetaNetX MNXR100144

59. GMP Reductase, EC 1.7.1.7
   GMP + 2 H+ + NADPH → IMP + NADP+ + Ammonium  (cytosol)
   Genes: 1137130.3.2161.peg
   Rhea 17188; KEGG R01134; MetaNetX MNXR100382

60. IMP Dehydrogenase, EC 1.1.1.205
   H2O + IMP + NAD+ → H+ + NADH + Xanthosine 5-phosphate  (cytosol)
   Genes: 1137130.3.2002_21.peg
   Rhea 11711; KEGG R01130; MetaNetX MNXR100830

61. GMP Synthase, EC 6.3.5.2
   ATP + L-glutamine + H2O + Xanthosine 5-phosphate → AMP + L-glutamate + GMP + 2 H+ + Diphosphate  (cytosol)
   Genes: 1137130.3.2003_17.peg
   Rhea 11683; KEGG R01231; MetaNetX MNXR100384

62. 5-Nucleotidase (GMP), EC 3.1.3.5
   GMP + H2O → Guanosine + phosphate  (cytosol)
   Genes: S103564_RS12835
   Rhea 27717; KEGG R01227; MetaNetX MNXR100381

63. Guanosine ribohydrolase, EC 3.2.2.1
   Guanosine + H2O → Guanine + D-ribose  (cytosol)
   Genes: S103564_RS13240
   MetaNetX MNXR69180

64. 5-Nucleotidase (XMP), EC 3.1.3.5
   H2O + Xanthosine 5-phosphate → phosphate + xanthosine  (cytosol)
   Genes: S103564_RS12835
   Rhea 28533; KEGG R02719; MetaNetX MNXR102029

65. Xanthosine hydrolase, EC 3.2.2.8
   H2O + xanthosine → D-ribose + Xanthine  (cytosol)
   Genes: S103564_RS13240
   MetaNetX MNXR70077

66. 5-Nucleotidase (dGMP), EC 3.1.3.5, 3.1.3.89
   dGMP + H2O → Deoxyguanosine + phosphate  (cytosol)
   Genes: S103564_RS12835
   Rhea 29382; KEGG R01968; MetaNetX MNXR102038

67. ATP:Deoxyguanosine 5-Phosphotransferase, EC 2.7.1.113
   ATP + Deoxyguanosine → ADP + dGMP + H+  (cytosol)
   Genes: (S103564_RS08785 or S103564_RS08780) and (S103564_RS08785 or S103564_RS08780)
   MetaNetX MNXR1527

Subsystem: Nucleotide interconversion